A KEGG organism pathway
Organism: Stenotrophomonas pavanii (Prokaryotes > Bacteria > other Gammaproteobacteria > Stenotrophomonas)
Derived from the reference map by orthology, which does not show that the pathway is active here.
Only part of this genome's gene assignments is listed here.

## Reactions
2-Hydroxy-2,4-pentadienoate => 4-Hydroxy-2-oxopentanoate. 2-Hydroxy-2,4-pentadienoate + H2O <=> 4-Hydroxy-2-oxopentanoate (R02601, EC 4.2.1.80). Catalysed by 2-keto-4-pentenoate hydratase: STNY_R00370.
trans-Cinnamate => cis-3-(3-Carboxyethenyl)-3,5-cyclohexadiene-1,2-diol. trans-Cinnamate + Oxygen + NADH + H+ <=> cis-3-(3-Carboxyethenyl)-3,5-cyclohexadiene-1,2-diol + NAD+ (R06783, EC 1.14.12.19). Catalysed by 3-phenylpropionate/trans-cinnamate dioxygenase ferredoxin component: STNY_R11120.
4-Methylbenzyl alcohol => p-Tolualdehyde. 4-Methylbenzyl alcohol + NAD+ <=> p-Tolualdehyde + NADH + H+ (R05282, EC 1.1.1.90). Catalysed by aryl-alcohol dehydrogenase: STNY_R37040.
2-Methylbenzyl alcohol => 2-Methylbenzaldehyde. 2-Methylbenzyl alcohol + NAD+ <=> 2-Methylbenzaldehyde + NADH + H+ (R05348, EC 1.1.1.90). Catalysed by aryl-alcohol dehydrogenase: STNY_R37040.
3-Methylbenzyl alcohol => 3-Methylbenzaldehyde. 3-Methylbenzyl alcohol + NAD+ <=> 3-Methylbenzaldehyde + NADH + H+ (R05347, EC 1.1.1.90). Catalysed by aryl-alcohol dehydrogenase: STNY_R37040.
2-Oxo-2,3-dihydrofuran-5-acetate => 3-Oxoadipate. 2-Oxo-2,3-dihydrofuran-5-acetate + H2O <=> 3-Oxoadipate (R02991, EC 3.1.1.24). Catalysed by 3-oxoadipate enol-lactonase: pcaD (STNY_R17500).
Benzyl alcohol => Benzaldehyde. Benzyl alcohol + NAD+ <=> Benzaldehyde + NADH + H+ (R01763, EC 1.1.1.90). Catalysed by aryl-alcohol dehydrogenase: STNY_R37040.
3,4-Dihydroxybenzoate => 3-Carboxy-cis,cis-muconate. 3,4-Dihydroxybenzoate + Oxygen <=> 3-Carboxy-cis,cis-muconate (R01631, EC 1.13.11.3). Catalysed by protocatechuate 3,4-dioxygenase, alpha subunit: pcaG (STNY_R17480); protocatechuate 3,4-dioxygenase, beta subunit: pcaH (STNY_R17470).
3-Carboxy-cis,cis-muconate => 2-Carboxy-2,5-dihydro-5-oxofuran-2-acetate. 2-Carboxy-2,5-dihydro-5-oxofuran-2-acetate <=> 3-Carboxy-cis,cis-muconate (R03307, EC 5.5.1.2). Catalysed by 3-carboxy-cis,cis-muconate cycloisomerase: STNY_R17490.
2-Carboxy-2,5-dihydro-5-oxofuran-2-acetate => 2-Oxo-2,3-dihydrofuran-5-acetate. 2-Carboxy-2,5-dihydro-5-oxofuran-2-acetate <=> 2-Oxo-2,3-dihydrofuran-5-acetate + CO2 (R03470, EC 4.1.1.44). Catalysed by 4-carboxymuconolactone decarboxylase: pcaC (STNY_R17510).
Phenylpropanoate => cis-3-(Carboxy-ethyl)-3,5-cyclo-hexadiene-1,2-diol. Phenylpropanoate + Oxygen + NADH + H+ <=> cis-3-(Carboxy-ethyl)-3,5-cyclo-hexadiene-1,2-diol + NAD+ (R06782, EC 1.14.12.19). Catalysed by 3-phenylpropionate/trans-cinnamate dioxygenase ferredoxin component: STNY_R11120.
1-Hydroxymethylnaphthalene => 1-Naphthaldehyde. 1-Hydroxymethylnaphthalene + NAD+ <=> 1-Naphthaldehyde + NADH + H+ (R06917, EC 1.1.1.1). Catalysed by S-(hydroxymethyl)glutathione dehydrogenase / alcohol dehydrogenase: STNY_R35980; alcohol dehydrogenase, propanol-preferring: adhP (STNY_R00290).
(2-Naphthyl)methanol => 2-Naphthaldehyde. (2-Naphthyl)methanol + NAD+ <=> 2-Naphthaldehyde + NADH + H+ (R06927, EC 1.1.1.1). Catalysed by S-(hydroxymethyl)glutathione dehydrogenase / alcohol dehydrogenase: STNY_R35980; alcohol dehydrogenase, propanol-preferring: adhP.

This pathway is Degradation of aromatic compounds - Stenotrophomonas pavanii.
KEGG pathway spaq01220
Class: Pathway map
